Cardiolipin Biosynthesis CL(i-12:0/i-14:0/a-15:0/i-16:0)[rac] (SMP0560555)

Organism: Bos taurus
Category: Metabolite Pathway / Metabolic
Propagated by homology from SMP0390230

Summary:
Cardiolipin (CL) is an important component of the inner mitochondrial membrane where it constitutes about 20% of the total lipid composition. It is essential for the optimal function of numerous enzymes that are involved in mitochondrial energy metabolism (Wikipedia). Cardiolipin biosynthesis occurs mainly in the mitochondria, but there also exists an alternative synthesis route for CDP-diacylglycerol that takes place in the endoplasmic reticulum. This second route may supplement this pathway. All membrane-localized enzymes are coloured dark green in the image. First, dihydroxyacetone phosphate (or glycerone phosphate) from glycolysis is used by the cytosolic enzyme glycerol-3-phosphate dehydrogenase [NAD(+)] to synthesize sn-glycerol 3-phosphate. Second, the mitochondrial outer membrane enzyme glycerol-3-phosphate acyltransferase esterifies an acyl-group to the sn-1 position of sn-glycerol 3-phosphate to form 1-acyl-sn-glycerol 3-phosphate (lysophosphatidic acid or LPA). Third, the enzyme 1-acyl-sn-glycerol-3-phosphate acyltransferase converts LPA into phosphatidic acid (PA or 1,2-diacyl-sn-glycerol 3-phosphate) by esterifying an acyl-group to the sn-2 position of the glycerol backbone. PA is then transferred to the inner mitochondrial membrane to continue cardiolipin synthesis. Fourth, magnesium-dependent phosphatidate cytidylyltransferase catalyzes the conversion of PA into CDP-diacylglycerol. Fifth, CDP-diacylglycerol--glycerol-3-phosphate 3-phosphatidyltransferase synthesizes phosphatidylglycerophosphate (PGP). Sixth, phosphatidylglycerophosphatase and protein-tyrosine phosphatase dephosphorylates PGP to form phosphatidylglycerol (PG). Last, cardiolipin synthase catalyzes the synthesis of cardiolipin by transferring a phosphatidyl group from a second CDP-diacylglycerol to PG. It requires a divalent metal cation cofactor.

Proteins:
Glycerol-3-phosphate dehydrogenase [NAD(+)], cytoplasmic (GPD1, Q5EA88); Glycerol-3-phosphate dehydrogenase [NAD(+)], cytoplasmic (GPD1, Q2HJE6); Phosphatidate cytidylyltransferase 2 (CDS2, A0JNC1); CDP-diacylglycerol--glycerol-3-phosphate 3-phosphatidyltransferase, mitochondrial (PGS1, Q2KJ28); Glycerol-3-phosphate acyltransferase; 1-Acyl-sn-glycerol-3-phosphate acyltransferase epsilon; Phosphatidylglycerophosphatase and protein-tyrosine phosphatase 1; Cardiolipin synthase

Genes in the diagram:
GPAM, AGPAT4, PTPMT1, CRLS1

Metabolites:
CDP-DG(a-15:0/i-16:0); CDP-DG(i-12:0/i-14:0); Coenzyme A; Cytidine monophosphate; Cytidine triphosphate; Dihydroxyacetone phosphate; Glycerol 3-phosphate; Hydrogen Ion; Isododecanoyl-CoA; Isotetradecanoyl-CoA; LysoPA(i-12:0/0:0); NAD; NADH; PA(i-12:0/i-14:0); PG(16:0/16:0); PGP(i-12:0/i-14:0); Phosphate; Pyrophosphate; Water

Reactions among these elements:
1. Dihydroxyacetone phosphate + NADH => Glycerol 3-phosphate + NAD; enzyme: Glycerol-3-phosphate dehydrogenase [NAD(+)], cytoplasmic (GPD1)
2. Isododecanoyl-CoA + Glycerol 3-phosphate => Coenzyme A + LysoPA(i-12:0/0:0); enzyme: Glycerol-3-phosphate acyltransferase
3. LysoPA(i-12:0/0:0) + Isotetradecanoyl-CoA => PA(i-12:0/i-14:0) + Coenzyme A; enzyme: 1-Acyl-sn-glycerol-3-phosphate acyltransferase epsilon
4. Cytidine triphosphate + PA(i-12:0/i-14:0) => Pyrophosphate + CDP-DG(i-12:0/i-14:0); enzyme: Phosphatidate cytidylyltransferase 2
5. CDP-DG(i-12:0/i-14:0) + Glycerol 3-phosphate => PGP(i-12:0/i-14:0) + Cytidine monophosphate; enzyme: CDP-diacylglycerol--glycerol-3-phosphate 3-phosphatidyltransferase, mitochondrial

References:
PMID 16305752, PMID 16276094, PMID 19393038